A KEGG organism pathway
Organism: Rhodococcus sp. JVH1 (Prokaryotes > Bacteria > Actinomycetota > Rhodococcus)
Derived from the reference map by orthology, which does not show that the pathway is active here.
Only part of this genome's gene assignments is listed here.

[Reaction sequence 1]
1. Acetyl-CoA + Oxaloacetate <=> Citrate. Citrate + CoA <=> Acetyl-CoA + H2O + Oxaloacetate (R00351, EC 2.3.3.1). Catalysed by citrate synthase: JVH1_11350, JVH1_39865.
2. Citrate <=> cis-Aconitate. Citrate <=> cis-Aconitate + H2O (R01325, EC 4.2.1.3). Catalysed by aconitate hydratase A / 2-methylisocitrate dehydratase: acnA (JVH1_00450).
3. cis-Aconitate <=> Isocitrate. Isocitrate <=> cis-Aconitate + H2O (R01900, EC 4.2.1.3). Catalysed by aconitate hydratase A / 2-methylisocitrate dehydratase: acnA.
4. Isocitrate => Glyoxylate. Isocitrate <=> Succinate + Glyoxylate (R00479, EC 4.1.3.1). Catalysed by isocitrate/methylisocitrate lyase: aceA (JVH1_26665).
5. Acetyl-CoA + Glyoxylate <=> (S)-Malate. (S)-Malate + CoA <=> Acetyl-CoA + H2O + Glyoxylate (R00472, EC 2.3.3.9). Catalysed by malate synthase: JVH1_33240.
6. (S)-Malate <=> Oxaloacetate. (S)-Malate + NAD+ <=> Oxaloacetate + NADH + H+ (R00342, EC 1.1.1.37). Catalysed by malate dehydrogenase: JVH1_05105.

[Reaction sequence 2]
1. Propanoyl-CoA => (S)-Methylmalonyl-CoA. ATP + Propanoyl-CoA + HCO3- <=> ADP + Orthophosphate + (S)-Methylmalonyl-CoA (R01859, EC 6.4.1.3). Catalysed by acetyl-CoA/propionyl-CoA carboxylase carboxyl transferase subunit: JVH1_31350; propionyl-CoA/long-chain acyl-CoA carboxylase carboxyl transferase subunit: JVH1_04845; acyl-CoA carboxylase epsilon subunit: JVH1_04850.
2. (S)-Methylmalonyl-CoA => (R)-Methylmalonyl-CoA. (R)-Methylmalonyl-CoA <=> (S)-Methylmalonyl-CoA (R02765, EC 5.1.99.1). Catalysed by methylmalonyl-CoA/ethylmalonyl-CoA epimerase: mce (JVH1_30070).
3. (R)-Methylmalonyl-CoA <=> Succinyl-CoA (R00833, EC 5.4.99.2). Catalysed by methylmalonyl-CoA mutase: scpA (JVH1_00325), mutA (JVH1_00330).

[Further reactions]
Acetyl-CoA => Acetoacetyl-CoA. 2 Acetyl-CoA <=> CoA + Acetoacetyl-CoA (R00238, EC 2.3.1.9). Catalysed by acetyl-CoA C-acetyltransferase: JVH1_07150, JVH1_07900, JVH1_15445, JVH1_21870, JVH1_24595, JVH1_39860, JVH1_42495, JVH1_42960.
Acetoacetyl-CoA => (R)-3-Hydroxybutanoyl-CoA. (R)-3-Hydroxybutanoyl-CoA + NADP+ <=> Acetoacetyl-CoA + NADPH + H+ (R01977, EC 1.1.1.36). Catalysed by acetoacetyl-CoA reductase: JVH1_03035.
(2S)-Ethylmalonyl-CoA <=> (2R)-Ethylmalonyl-CoA (R09979, EC 5.1.99.1). Catalysed by methylmalonyl-CoA/ethylmalonyl-CoA epimerase: mce.
2-Phosphoglycolate => Glycolate. 2-Phosphoglycolate + H2O <=> Glycolate + Orthophosphate (R01334, EC 3.1.3.18). Catalysed by phosphoglycolate phosphatase: JVH1_31440.
Glycolate + Oxygen <=> Glyoxylate + Hydrogen peroxide (R00475, EC 1.1.3.15). Catalysed by glycolate dehydrogenase FAD-linked subunit: JVH1_35595.
Hydrogen peroxide => Oxygen. 2 Hydrogen peroxide <=> Oxygen + 2 H2O (R00009, EC 1.11.1.6). Catalysed by catalase: JVH1_02955, JVH1_06645, JVH1_14900.
Glyoxylate + L-Glutamate => 2-Oxoglutarate + Glycine. Glycine + 2-Oxoglutarate <=> Glyoxylate + L-Glutamate (R00372, EC 2.6.1.-). Catalysed by 2-aminoadipate transaminase: JVH1_05005.
Glyoxylate => Glycine. L-Alanine + Glyoxylate <=> Pyruvate + Glycine (R00369, EC 2.6.1.-). Catalysed by 2-aminoadipate transaminase: JVH1_05005.
Glycine => L-Serine. 5,10-Methylenetetrahydrofolate + Glycine + H2O <=> Tetrahydrofolate + L-Serine (R00945, EC 2.1.2.1). Catalysed by glycine hydroxymethyltransferase: glyA (JVH1_07055), glyA (JVH1_22330), glyA (JVH1_28235).
Glycine => Ammonia. Glycine + Tetrahydrofolate + NAD+ <=> 5,10-Methylenetetrahydrofolate + Ammonia + CO2 + NADH + H+ (R01221, EC 1.4.1.27). Catalysed by glycine cleavage system P protein (glycine dehydrogenase): gcvP (JVH1_22345), gcvP (JVH1_33225); dihydrolipoyl dehydrogenase: lpdA (JVH1_20375), lpdA (JVH1_20730), lpdA (JVH1_22355), lpdA (JVH1_26575); glycine cleavage system T protein (aminomethyltransferase): gcvT (JVH1_22340), gcvT (JVH1_31985); glycine cleavage system H protein: gcvH (JVH1_22335), JVH1_28200, gcvH (JVH1_33200).
Glyoxylate => 2-Hydroxy-3-oxopropanoate. 2 Glyoxylate <=> 2-Hydroxy-3-oxopropanoate + CO2 (R00013, EC 4.1.1.47). Catalysed by tartronate-semialdehyde synthase: gcl (JVH1_24295).
2-Oxoglutarate + Glyoxylate => 2-Hydroxy-3-oxoadipate. 2-Hydroxy-3-oxoadipate + CO2 <=> 2-Oxoglutarate + Glyoxylate (R00474, EC 2.2.1.5). Catalysed by multifunctional 2-oxoglutarate metabolism enzyme: JVH1_06270.
Glycolate => Glyoxylate. Glycolate + Acceptor <=> Glyoxylate + Reduced acceptor (R00476, EC 1.1.99.14). Catalysed by glycolate dehydrogenase FAD-linked subunit: JVH1_35595.
L-Glutamate => L-Glutamine. ATP + L-Glutamate + Ammonia <=> ADP + Orthophosphate + L-Glutamine (R00253, EC 6.3.1.2). Catalysed by glutamine synthetase: JVH1_39630.
Hydroxypyruvate <=> 2-Hydroxy-3-oxopropanoate (R01394, EC 5.3.1.22). Catalysed by hydroxypyruvate isomerase: JVH1_09955.
D-Glycerate <=> 2-Hydroxy-3-oxopropanoate. D-Glycerate + NAD+ <=> 2-Hydroxy-3-oxopropanoate + NADH + H+ (R01745, EC 1.1.1.60). Catalysed by 2-hydroxy-3-oxopropionate reductase: JVH1_24290.
D-Glycerate <=> 2-Hydroxy-3-oxopropanoate. D-Glycerate + NADP+ <=> 2-Hydroxy-3-oxopropanoate + NADPH + H+ (R01747, EC 1.1.1.60). Catalysed by 2-hydroxy-3-oxopropionate reductase: JVH1_24290.
Acetate => Acetyl-CoA. ATP + Acetate + CoA <=> AMP + Diphosphate + Acetyl-CoA (R00235, EC 6.2.1.1). Catalysed by acetyl-CoA synthetase: acsA (JVH1_37355).
N-Formylderivatives => Formate. Formamide + H2O <=> Formate + Ammonia (R00524, EC 3.5.1.49). Catalysed by formamidase: fmdA (JVH1_26655).
N-Formylderivatives => Formate. 10-Formyltetrahydrofolate + H2O <=> Formate + Tetrahydrofolate (R00944, EC 3.5.1.10). Catalysed by formyltetrahydrofolate deformylase: purU (JVH1_26795), purU (JVH1_28245).
meso-Tartaric acid <=> 2-Hydroxy-3-oxosuccinate. meso-Tartaric acid + NAD+ <=> 2-Hydroxy-3-oxosuccinate + NADH + H+ (R02545, EC 1.1.1.93). Catalysed by tartrate dehydrogenase/decarboxylase / D-malate dehydrogenase: JVH1_12255.
(R,R)-Tartaric acid <=> 2-Hydroxy-3-oxosuccinate. (R,R)-Tartaric acid + NAD+ <=> 2-Hydroxy-3-oxosuccinate + NADH + H+ (R06180, EC 1.1.1.93). Catalysed by tartrate dehydrogenase/decarboxylase / D-malate dehydrogenase: JVH1_12255.

The pathway described above: Glyoxylate and dicarboxylate metabolism - Rhodococcus sp. JVH1
KEGG pathway rhoj00630
Class: Metabolism > Carbohydrate metabolism

[Modules complete in this genome]
Glyoxylate cycle (M00012)
Glycine cleavage system (M00621)
